One subsystem of model_rhoda_gf2 (baliga-lab/3H11_R12_SynCom), a genome-scale metabolic model of an organism or community that the file does not name: 14 reactions and 11 genes.
The model file names no subsystems; reactions are grouped by the subsystem or pathway that their identifiers have in BiGG, VMH, KEGG or MetaCyc, so a group may be only a fragment of its pathway.

1. (R)-2,3-Dihydroxy-3-methylpentanoate:NADP+ oxidoreductase (isomerizing), EC 1.1.1.86
   NADP + 2,3-Dihydroxy-3-methylvalerate <=> NADPH + H+ + (R)-3-Hydroxy-3-methyl-2-oxopentanoate  (cytosol)
   Genes: FW510-R12_contig_1_621

2. (S)-2-Aceto-2-hydroxybutanoate:NADP+ oxidoreductase (isomerizing), EC 1.1.1.86, 5.4.99.3
   2-Aceto-2-hydroxybutanoate <=> (R)-3-Hydroxy-3-methyl-2-oxopentanoate  (cytosol)
   Genes: FW510-R12_contig_1_621

3. 3-Isopropylmalate hydro-lyase, EC 4.2.1.33
   3-Isopropylmalate <=> H2O + 2-Isopropylmaleate  (cytosol)
   Genes: (FW510-R12_contig_1_3221 or FW510-R12_contig_1_624) and (FW510-R12_contig_1_625 or FW510-R12_contig_1_3222)

4. 2-Isopropylmalate hydro-lyase, EC 4.2.1.33
   2-Isopropylmalate <=> H2O + 2-Isopropylmaleate  (cytosol)
   Genes: FW510-R12_contig_1_3221 or FW510-R12_contig_1_624 or FW510-R12_contig_1_625 or FW510-R12_contig_1_3222

5. 3-Isopropylmalate:NAD+ oxidoreductase, EC 1.1.1.85
   NAD + 3-Isopropylmalate <=> NADH + H+ + 2-isopropyl-3-oxosuccinate  (cytosol)
   Genes: FW510-R12_contig_1_623

6. 2-Oxo-4-methyl-3-carboxypentanoate decarboxylation
   H+ + 2-isopropyl-3-oxosuccinate => CO2 + 4MOP  (cytosol)

7. L-Isoleucine:NAD+ oxidoreductase(deaminating), EC 1.4.1.9
   H2O + NAD + L-Isoleucine <=> NADH + NH3 + H+ + 3MOP  (cytosol)
   Genes: FW510-R12_contig_1_2621

8. (R)-2,3-Dihydroxy-3-methylpentanoate hydro-lyase, EC 4.2.1.9
   2,3-Dihydroxy-3-methylvalerate => H2O + 3MOP  (cytosol)
   Genes: FW510-R12_contig_1_622

9. (2R,3S)-3-methylmalate:NAD+ oxidoreductase, EC 1.1.1.85
   NADH + CO2 + 2-Oxobutyrate <=> NAD + D-erythro-3-Methylmalate  (cytosol)
   Genes: FW510-R12_contig_1_623

10. (R)-2,3-Dihydroxy-3-methylbutanoate:NADP+ oxidoreductase (isomerizing), EC 1.1.1.86
   NADP + 2,3-Dihydroxy-isovalerate <=> NADPH + H+ + 2-Oxo-3-hydroxyisovalerate  (cytosol)
   Genes: FW510-R12_contig_1_621

11. pyruvate:2-oxobutanoate acetaldehydetransferase (decarboxylating), EC 2.2.1.6
   Pyruvate + H+ + 2-Oxobutyrate => CO2 + 2-Aceto-2-hydroxybutanoate  (cytosol)
   Genes: FW510-R12_contig_1_620 and FW510-R12_contig_1_619

12. pyruvate:pyruvate acetaldehydetransferase (decarboxylating), EC 2.2.1.6, 4.1.3.18
   2 Pyruvate + H+ => CO2 + (2S)-2-hydroxy-2-methyl-3-oxobutanoate  (cytosol)
   Genes: FW510-R12_contig_1_620 and FW510-R12_contig_1_619

13. (R)-2,3-Dihydroxy-3-methylbutanoate hydro-lyase, EC 4.2.1.9
   (2R)-2,3-dihydroxy-3-methylbutanoate => H2O + 3-Methyl-2-oxobutanoate  (cytosol)
   Genes: FW510-R12_contig_1_622

14. acetyl-CoA:3-methyl-2-oxobutanoate C-acetyltransferase (thioester-hydrolysing, carboxymethyl-forming), EC 2.3.3.13, 4.1.3.12
   H2O + Acetyl-CoA + 3-Methyl-2-oxobutanoate => CoA + H+ + 2-Isopropylmalate  (cytosol)
   Genes: FW510-R12_contig_1_627

Genes: FW510-R12_contig_1_627, FW510-R12_contig_1_621, FW510-R12_contig_1_3221, FW510-R12_contig_1_624, FW510-R12_contig_1_625, FW510-R12_contig_1_3222, FW510-R12_contig_1_623, FW510-R12_contig_1_2621, FW510-R12_contig_1_622, FW510-R12_contig_1_620, FW510-R12_contig_1_619

Subsystem: Valine, leucine and isoleucine biosynthesis